Valine, leucine and isoleucine degradation in Bacillus subtilis subsp. subtilis str. 168
Subsystem of KBase model GCF_000009045.1, a genome-scale metabolic model of Bacillus subtilis subsp. subtilis str. 168. It holds 21 reactions and 17 genes.
The model file names no subsystems; reactions are grouped by the subsystem or pathway that their identifiers have in BiGG, VMH, KEGG or MetaCyc, so a group may be only a fragment of its pathway.

reaction | equation | compartment | EC | gene rule | PMID
(2S,3S)-3-hydroxy-2-methylbutanoyl-CoA:NAD+ oxidoreductase | NAD + 2-methyl-3-hydroxy-butyryl-CoA ⇌ NADH + H+ + 2-Methylacetoacetyl-CoA | cytosol | 1.1.1.178, 1.1.1.35 | fadN | -
acetyl-CoA:propanoyl-CoA 2-C-acetyltransferase | Acetyl-CoA + Propionyl-CoA ⇌ CoA + 2-Methylacetoacetyl-CoA | cytosol | 2.3.1.16, 2.3.1.9 | mmgA or (yhfS and fadA) | -
2-methylpropanoyl-CoA:enzyme N6-(dihydrolipoyl)lysine S-(2-methylpropanoyl)transferase | Dihydrolipoamide + Isobutyryl-CoA ⇌ CoA + S-(2-Methylpropionyl)-dihydrolipoamide | cytosol | 2.3.1.168 | bkdB | -
rxn07431 | Lipoamide + 2-Methyl-1-hydroxypropyl-TPP ⇌ TPP + S-(2-Methylpropionyl)-dihydrolipoamide | cytosol | 1.2.4.4 | bkdAB and bkdAA | -
rxn07434 | TPP + H+ + 3MOP → CO2 + 2-Methyl-1-hydroxybutyl-TPP | cytosol | 1.2.4.4 | bkdAB and bkdAA | -
rxn07435 | Lipoamide + 2-Methyl-1-hydroxybutyl-TPP ⇌ TPP + S-(2-Methylbutanoyl)-dihydrolipoamide-E | cytosol | 1.2.4.4 | bkdAB and bkdAA | -
rxn07433 | Lipoamide + 3-Methyl-1-hydroxybutyl-TPP ⇌ TPP + S-(3-Methylbutanoyl)-dihydrolipoamide-E | cytosol | 1.2.4.4 | bkdAB and bkdAA | -
rxn07430 | TPP + H+ + 3-Methyl-2-oxobutanoate → CO2 + 2-Methyl-1-hydroxypropyl-TPP | cytosol | 1.2.4.4 | bkdAB and bkdAA | -
rxn07432 | TPP + H+ + 4MOP ⇌ CO2 + 3-Methyl-1-hydroxybutyl-TPP | cytosol | 1.2.4.4 | bkdAB and bkdAA | -
3-methylbutanoyl-CoA:enzyme N6-(dihydrolipoyl)lysine S-(3-methylbutanoyl)transferase | Dihydrolipoamide + Isovaleryl-CoA ⇌ CoA + S-(3-Methylbutanoyl)-dihydrolipoamide-E | cytosol | 2.3.1.168 | bkdB | -
(S)-2-methylbutanoyl-CoA:enzyme N6-(dihydrolipoyl)lysine S-(2-methylbutanoyl)transferase | Dihydrolipoamide + 2-Methylbutyryl-CoA ⇌ CoA + S-(2-Methylbutanoyl)-dihydrolipoamide-E | cytosol | 2.3.1.168 | bkdB | -
(S)-3-Hydroxy-3-methylglutaryl-CoA hydro-lyase (trans-3-methylglutaconyl-CoA-forming) | HMG-CoA ⇌ H2O + 3-Methylglutaconyl-CoA | cytosol | 4.2.1.18 | pksH and ldeF | -
3-Methylcrotonoyl-CoA:carbon-dioxide ligase (ADP-forming) | ATP + H2CO3 + Dimethylacryloyl-CoA ⇌ ADP + Phosphate + H+ + 3-Methylglutaconyl-CoA | cytosol | 6.4.1.4 | ldeHA and ldeE | -
L-Isoleucine:2-oxoglutarate aminotransferase | 2-Oxoglutarate + L-Isoleucine ⇌ L-Glutamate + 3MOP | cytosol | 2.6.1.42 | ilvK and ilvE | -
L-Valine:2-oxoglutarate aminotransferase | 2-Oxoglutarate + L-Valine ⇌ L-Glutamate + 3-Methyl-2-oxobutanoate | cytosol | 2.6.1.42, 2.6.1.6 | ilvK and ilvE | -
L-Leucine:2-oxoglutarate aminotransferase | 2-Oxoglutarate + L-Leucine ⇌ L-Glutamate + 4MOP | cytosol | 2.6.1.42, 2.6.1.6, 2.6.1.67 | ilvK and ilvE | -
L-leucine:NAD+ oxidoreductase(deaminating) | H2O + NAD + L-Leucine ⇌ NADH + NH3 + H+ + 4MOP | cytosol | 1.4.1.9 | bcd | -
L-Valine:NAD+ oxidoreductase(deaminating) | H2O + NAD + L-Valine ⇌ NADH + NH3 + H+ + 3-Methyl-2-oxobutanoate | cytosol | 1.4.1.-, 1.4.1.23, 1.4.1.9 | bcd | -
(S)-3-Hydroxyisobutyryl-CoA hydro-lyase | H2O + Methacrylyl-CoA ⇌ (S)-3-Hydroxyisobutyryl-CoA | cytosol | 4.2.1.17 | pksI and fadB | -
(2S,3S)-3-Hydroxy-2-methylbutanoyl-CoA hydro-liase | 2-methyl-3-hydroxy-butyryl-CoA ⇌ H2O + Tiglyl-CoA | cytosol | 4.2.1.17 | (pksI and fadB) or fadN | -
3-Methylbutanoyl-CoA:(acceptor) 2,3-oxidoreductase | FADH2 + Dimethylacryloyl-CoA → FAD + H+ + Isovaleryl-CoA | cytosol | 1.3.8.4, 1.3.99.10, 1.3.99.3 | ldeJ | -

Genes: bkdAB, bkdAA, fadN, bkdB, pksH, ldeF, ilvK, ilvE, bcd, pksI, fadB, ldeJ, ldeHA, ldeE, mmgA, yhfS, fadA